Path2Models BMID000000140409: Aminobenzoate degradation
Organism: Shewanella oneidensis (strain MR-1)
5 reactions and 7 genes.
The model assigns no subsystems; reactions are grouped by the KEGG pathway of their KEGG reaction, so a group may be only a fragment of its pathway. Arrows are two-way because the pipeline did not curate directions.

- H2O + crotonoyl-CoA(4-) <=> (S)-3-hydroxybutanoyl-CoA(4-) in the intracellular. (S)-3-Hydroxybutanoyl-CoA hydro-lyase (EC 4.2.1.-, 4.2.1.116, 4.2.1.17, 4.2.1.55), encoded by SO_0021 or SO_3088. KEGG R03026.
- H2O + 4-nitrophenyl phosphate <=> H(+) + 4-nitrophenolate + phosphate in the intracellular. 4-Nitrophenyl phosphate phosphohydrolase (EC 3.1.3.1, 3.1.3.2, 3.1.3.41), encoded by SO_0806 or SO_0830. KEGG R03024.
- H2O + Benzoyl phosphate <=> 2 H(+) + benzoate + phosphate in the intracellular. Benzoyl phosphate phosphohydrolase (EC 3.6.1.7), encoded by SO_2253. KEGG R01421.
- H2O + benzamide <=> NH4(+) + benzoate in the intracellular. Acylamide aminohydrolase (EC 3.5.1.13, 3.5.1.4, 3.5.5.1), encoded by SO_0888. KEGG R05590.
- acetate + 3-hydroxy-5- oxohexanoyl-CoA <=> acetyl-CoA(4-) + 3-hydroxy-5-oxohexanoate in the intracellular. 3-hydroxy-5-oxohexanoyl-CoA:acetate CoA-transferase (EC 2.8.3.-, 2.8.3.8), encoded by MetaCyc_GK2N_6367_MONOMER. KEGG R07832.

Genes: SO_0021, SO_3088, SO_0806, SO_0830, SO_2253, SO_0888, MetaCyc_GK2N_6367_MONOMER